One subsystem of AGORA2 Enterococcus faecalis T17, a genome-scale metabolic model of Enterococcus faecalis T17, version 2.01: 4 reactions and 4 genes.

reaction | equation | compartment | EC | gene rule | PMID
Adenine Phosphoribosyltransferase | Adenine + 5-Phospho-alpha-D-ribose 1-diphosphate => AMP + Diphosphate | cytosol | 2.4.2.7, 2.4.2.8 | WMQ_RS11840 | -
Guanine Phosphoribosyltransferase | Guanine + 5-Phospho-alpha-D-ribose 1-diphosphate => GMP + Diphosphate | cytosol | 2.4.2.22, 2.4.2.7, 2.4.2.8 | WMQ_RS04825 | -
Hypoxanthine Phosphoribosyltransferase (Hypoxanthine) | Hypoxanthine + 5-Phospho-alpha-D-ribose 1-diphosphate => IMP + Diphosphate | cytosol | 2.4.2.8 | WMQ_RS04825 | -
uracil phosphoribosyltransferase | 5-Phospho-alpha-D-ribose 1-diphosphate + uracil => Diphosphate + UMP | cytosol | 2.4.2.9 | WMQ_RS12000 and (WMQ_RS14775 or WMQ_RS12000) | -

Genes: WMQ_RS11840, WMQ_RS04825, WMQ_RS12000, WMQ_RS14775

Subsystem: Nucleotide salvage pathway